iEKO11_1354 (pascalaldo/bigg_models_data): Cysteine Metabolism
Organism: an organism or community that the file does not name
14 reactions and 25 genes.

reaction | equation | compartment | EC | gene rule | PMID
AMPTASECG: alanyl aminopeptidase (cys-gly) | Cys-Gly + H2O => Glycine + L-Cysteine | cytosol | 3.4.11.1, 3.4.11.2, 3.4.11.23 | EKO11_3570 or EKO11_2898 or EKO11_4053 or EKO11_1210 | -
CYSDS: Cysteine Desulfhydrase | H2O + L-Cysteine => Ammonium + Pyruvate + Hydrogen sulfide | cytosol | 4.4.1.1, 4.4.1.28, 4.4.1.8 | EKO11_4641 or EKO11_0707 | -
CYSS: cysteine synthase | O-Acetyl-L-serine + Hydrogen sulfide => H+ + Acetate + L-Cysteine | cytosol | 2.5.1.47, 2.5.1.65 | EKO11_1314 or EKO11_1308 | -
CYSDDS: D-cysteine desulfhydrase | D-Cysteine + H2O => Ammonium + Pyruvate + Hydrogen sulfide | cytosol | 4.4.1.15 | EKO11_1855 | -
CYSSADS: L-cysteine sulfinic acid desulfurase | 2 H+ + 3-Sulfino-L-alanine => L-Alanine + sulfur dioxide | cytosol | 4.1.1.12, 4.4.1.1 | EKO11_0958 | -
MCPST: 3-mercaptopyruvate sulfurtransferase | Mercaptopyruvate + Hydrogen cyanide => H+ + Thiocyanate + Pyruvate | cytosol | 2.8.1.2 | EKO11_1212 | -
SADT2: Sulfate adenyltransferase | Sulfate + GTP + H2O + ATP => Diphosphate + Phosphate + Adenosine 5'-phosphosulfate + GDP | cytosol | 2.7.7.4 | EKO11_1018 and EKO11_1017 | -
ADSK: adenylyl-sulfate kinase | ATP + Adenosine 5'-phosphosulfate => H+ + 3'-Phosphoadenylyl sulfate + ADP | cytosol | 2.7.1.25 | EKO11_1019 | -
PAPSR: phosphoadenylyl-sulfate reductase (thioredoxin) | Reduced thioredoxin + 3'-Phosphoadenylyl sulfate => 2 H+ + Sulfite + Oxidized thioredoxin + Adenosine 3',5'-bisphosphate | cytosol | 1.8.4.8 | (EKO11_1006 and EKO11_1151) or (EKO11_1006 and EKO11_4576) | -
BPNT: 3',5'-bisphosphate nucleotidase | Adenosine 3',5'-bisphosphate + H2O => AMP + Phosphate | cytosol | 3.1.3.7, 3.1.3.97 | EKO11_4094 | -
SULRi: sulfite reductase (NADPH2) | 5 H+ + Sulfite + 3 Nicotinamide adenine dinucleotide phosphate - reduced => 3 Nicotinamide adenine dinucleotide phosphate + Hydrogen sulfide + 3 H2O | cytosol | - | EKO11_1005 and EKO11_1004 | -
PAPSR2: phosphoadenylyl-sulfate reductase (glutaredoxin) | glutaredoxin (reduced) + 3'-Phosphoadenylyl sulfate => 2 H+ + glutaredoxin (oxidized) + Sulfite + Adenosine 3',5'-bisphosphate | cytosol | 1.8.4.8 | (EKO11_1006 and EKO11_2987) or (EKO11_1006 and EKO11_2769) or (EKO11_1006 and EKO11_2120) or (EKO11_1006 and EKO11_0110) | -
SERAT: serine O-acetyltransferase | L-Serine + Acetyl-CoA <=> O-Acetyl-L-serine + Coenzyme A | cytosol | 2.3.1.30 | EKO11_0113 | -
SCYSSL: S-sulfo-L-cysteine sulfite lyase | S-Sulfo-L-cysteine + 2 Reduced glutathione => H+ + Sulfite + Oxidized glutathione + L-Cysteine | cytosol | - | - | -